Clostridium_sp__ASF356_SEED_model (gregmedlock/bagm): Drug metabolism - cytochrome P450
Organism: Clostridium sp. MD294
3 reactions and 2 genes.
The model file names no subsystems; reactions are grouped by the subsystem or pathway that their identifiers have in BiGG, VMH, KEGG or MetaCyc, so a group may be only a fragment of its pathway.

- NAD + 4-Hydroxy-5-phenyltetrahydro-1,3-oxazin-2-one <=> NADH + H+ + 5-Phenyl-1,3-oxazinane-2,4-dione in the cytosol_0. 4-hydroxy-5-phenyltetrahydro-1,3-oxazin-2-one:NAD+ oxidoreductase (EC 1.1.1.1), encoded by fig|97138.36.peg.698 or fig|97138.36.peg.1975.
- NADH + H+ + Aldophosphamide <=> NAD + Alcophosphamide in the cytosol_0. alcophosphamide:NAD+ oxidoreductase (EC 1.1.1.1), encoded by fig|97138.36.peg.698 or fig|97138.36.peg.1975.
- NAD + 2-Phenyl-1,3-propanediol monocarbamate <=> NADH + H+ + 3-Carbamoyl-2-phenylpropionaldehyde in the cytosol_0. 2-phenyl-1,3-propanediol monocarbamate:NAD+ oxidoreductase (EC 1.1.1.1), encoded by fig|97138.36.peg.1975 or fig|97138.36.peg.698.

Genes: fig|97138.36.peg.698, fig|97138.36.peg.1975